Path2Models BMID000000141662: Fructose and mannose metabolism
Organism: Lactococcus lactis subsp. lactis (strain KF147)
16 reactions and 19 genes.
The model assigns no subsystems; reactions are grouped by the KEGG pathway of their KEGG reaction, so a group may be only a fragment of its pathway. Arrows are two-way because the pipeline did not curate directions.

1. D-fructose-1,6-bisphosphate D-glyceraldehyde-3-phosphate-lyase (glycerone-phosphate-forming) (MNXR2184_i), EC 4.1.2.13
   D-fructofuranose 1,6-bisphosphate(4-) ⇌ D-glyceraldehyde 3-phosphate + glycerone phosphate  (intracellular)
   Genes: LLKF_2102
   KEGG R01068, R01070

2. D-glyceraldehyde-3-phosphate aldose-ketose-isomerase (MNXR5115_i), EC 5.3.1.1
   glycerone phosphate ⇌ D-glyceraldehyde 3-phosphate  (intracellular)
   Genes: LLKF_1159
   KEGG R01015

3. D-Fructose 1-phosphate D-glyceraldehyde-3-phosphate-lyase (MNXR2185_i), EC 4.1.2.13
   D-glyceraldehyde + glycerone phosphate ⇌ D-fructofuranose 1-phosphate(2-)  (intracellular)
   Genes: LLKF_2102
   KEGG R02568

4. Protein-N(pai)-phosphohistidine:sugar N(pai)-phosphotransferase (MNXR59461_i), EC 2.7.1.69
   2 H(+) + Protein histidine + D-fructofuranose 1-phosphate(2-) ⇌ beta-D-fructofuranose + Protein N(pi)-phospho-L-histidine  (intracellular)
   Genes: LLKF_0988 or LLKF_1701 or LLKF_1702 or LLKF_1703
   KEGG R03232

5. Protein-N(pai)-phosphohistidine:sugar N(pai)-phosphotransferase (MNXR35750_i), EC 2.7.1.69
   2 H(+) + Protein histidine + D-sorbitol-6-phosphate ⇌ D-mannitol + Protein N(pi)-phospho-L-histidine  (intracellular)
   Genes: LLKF_0023 or LLKF_0025
   KEGG R02704

6. Protein-N(pai)-phosphohistidine:sugar N(pai)-phosphotransferase (MNXR15097_i), EC 2.7.1.69
   2 H(+) + D-mannopyranose 6-phosphate(2-) + Protein histidine ⇌ D-mannopyranose + Protein N(pi)-phospho-L-histidine  (intracellular)
   Genes: LLKF_1868 or LLKF_1869 or LLKF_1870
   KEGG R02630

7. ATP:D-mannose 6-phosphotransferase (MNXR2949_i), EC 2.7.1.1, 2.7.1.7
   H(+) + D-mannopyranose 6-phosphate(2-) + ADP ⇌ D-mannopyranose + ATP  (intracellular)
   Genes: LLKF_1868 or LLKF_1869 or LLKF_1870
   KEGG R01326

8. alpha-D-Glucose aldose-ketose-isomerase (MNXR59201_i), EC 5.3.1.5
   alpha-D-glucose ⇌ beta-D-fructofuranose  (intracellular)
   Genes: LLKF_1629
   KEGG R00878

9. ATP:D-fructose 6-phosphotransferase (MNXR35952_i), EC 2.7.1.1, 2.7.1.4
   H(+) + ADP + beta-D-fructofuranose 6-phosphate(2-) ⇌ beta-D-fructofuranose + ATP  (intracellular)
   Genes: LLKF_1601
   KEGG R00760, R00867

10. ATP:D-fructose 1-phosphotransferase (MNXR20480_i), EC 2.7.1.3
   H(+) + ADP + D-fructofuranose 1-phosphate(2-) ⇌ beta-D-fructofuranose + ATP  (intracellular)
   Genes: LLKF_0988 or LLKF_1701 or LLKF_1702 or LLKF_1703
   KEGG R00866

11. ATP:D-fructose-1-phosphate 6-phosphotransferase (MNXR2301_i), EC 2.7.1.56
   H(+) + D-fructofuranose 1,6-bisphosphate(4-) + ADP ⇌ ATP + D-fructofuranose 1-phosphate(2-)  (intracellular)
   Genes: LLKF_0987
   KEGG R02071

12. ATP:D-fructose-6-phosphate 1-phosphotransferase (MNXR39694_i), EC 2.7.1.11
   H(+) + D-fructofuranose 1,6-bisphosphate(4-) + ADP ⇌ ATP + beta-D-fructofuranose 6-phosphate(2-)  (intracellular)
   Genes: LLKF_1424 or LLKF_0253 or LLKF_2269
   KEGG R00756, R04779

13. D-Fructose-1,6-bisphosphate 1-phosphohydrolase (MNXR39683_i), EC 3.1.3.11
   H2O + D-fructofuranose 1,6-bisphosphate(4-) ⇌ beta-D-fructofuranose 6-phosphate(2-) + phosphate  (intracellular)
   Genes: LLKF_0253 or LLKF_2269 or LLKF_1424
   KEGG R00762, R04780

14. D-Mannitol-1-phosphate:NAD+ 5-oxidoreductase (MNXR35749_i), EC 1.1.1.140, 1.1.1.17
   H(+) + NADH(2-) + beta-D-fructofuranose 6-phosphate(2-) ⇌ NAD(+) + D-sorbitol-6-phosphate  (intracellular)
   Genes: LLKF_0026
   KEGG R00758, R02703

15. D-mannose-6-phosphate aldose-ketose-isomerase (MNXR35641_i), EC 5.3.1.8
   beta-D-fructofuranose 6-phosphate(2-) ⇌ D-mannopyranose 6-phosphate(2-)  (intracellular)
   Genes: LLKF_0789
   KEGG R00772, R01819

16. diphosphate:D-fructose-6-phosphate 1-phosphotransferase (MNXR39690_i), EC 2.7.1.90
   H(+) + D-fructofuranose 1,6-bisphosphate(4-) + phosphate ⇌ diphosphate(3-) + beta-D-fructofuranose 6-phosphate(2-)  (intracellular)
   Genes: LLKF_0253 or LLKF_1424 or LLKF_2269
   KEGG R00764, R02073

Genes: LLKF_2102, LLKF_1159, LLKF_1424, LLKF_0253, LLKF_2269, LLKF_0988, LLKF_1701, LLKF_1702, LLKF_1703, LLKF_1629, LLKF_0023, LLKF_0025, LLKF_1868, LLKF_1869, LLKF_1870, LLKF_1601, LLKF_0026, LLKF_0789, LLKF_0987